Cyanoamino acid metabolism - Leisingera sp. NJS201
KEGG pathway lev00460
Organism: Leisingera sp. NJS201 (Prokaryotes > Bacteria > Alphaproteobacteria > Leisingera)
Derived from the reference map by orthology, which does not show that the pathway is active here.
Class: Metabolism > Metabolism of other amino acids

Reactions
* 3-Cyano-L-alanine => gamma-Glutamyl-beta-cyanoalanine. 3-Cyano-L-alanine + L-Glutamate <=> gamma-Glutamyl-beta-cyanoalanine + H2O (R03970, EC 2.3.2.2). Catalysed by gamma-glutamyltranspeptidase / glutathione hydrolase: ETW23_21080, ggt (ETW23_14345).
* 3-Aminopropiononitrile => gamma-Glutamyl-beta-aminopropiononitrile. 3-Aminopropiononitrile + L-Glutamate <=> gamma-Glutamyl-beta-aminopropiononitrile + H2O (R03971, EC 2.3.2.2). Catalysed by gamma-glutamyltranspeptidase / glutathione hydrolase: ETW23_21080, ggt.
* Glycine <=> L-Serine. 5,10-Methylenetetrahydrofolate + Glycine + H2O <=> Tetrahydrofolate + L-Serine (R00945, EC 2.1.2.1). Catalysed by glycine hydroxymethyltransferase: ETW23_00285, ETW23_08025.
